Galactose metabolism in Streptococcus sp. FDAARGOS_521
Subsystem of 2420309.3 (emmamglass/PATHGENN), a genome-scale metabolic model of Streptococcus sp. FDAARGOS_521. It holds 16 reactions and 25 genes.
The model file names no subsystems; reactions are grouped by the subsystem or pathway that their identifiers have in BiGG, VMH, KEGG or MetaCyc, so a group may be only a fragment of its pathway.
Identifiers like pds:CAY62_04650 are KEGG genes, often of other species, which seem to stand in for this genome's matching genes.

- beta-Lactose + H2O <-> beta D-Galactose + ALPHA-D-GLUCOSE in the cytosol. Lactose galactohydrolase (EC 3.2.1.108), encoded by pds:CAY62_04650.
- H2O + Sucrose <-> D-Fructose + ALPHA-D-GLUCOSE in the cytosol. Sucrose Alpha-Glucohydrolase (EC 3.2.1.10, 3.2.1.20, 3.2.1.26), encoded by cbe:Cbei_0735 or sag:SAG1691.
- Stachyose + H2O <-> Manninotriose + D-Fructose in the cytosol. Stachyose Fructohydrolase (EC 3.2.1.26), encoded by sag:SAG1691.
- Melitose + H2O <-> Melibiose + D-Fructose in the cytosol. Raffinose Fructohydrolase (EC 3.2.1.26), encoded by sag:SAG1691.
- beta-Lactose + Protein N-pros-phosphohistidine <-> Lactose-6-phosphate + Protein histidine in the cytosol. Protein-N(pai)-phosphohistidine:sugar N(pai)-phosphotransferase (EC 2.7.1.69), encoded by sscu:CEP64_06365 or scv:A4G25_04600 or scv:A4G25_04595 or eft:M395_00605.
- Dulcose + Protein N-pros-phosphohistidine <-> Galactitol 1-phosphate + Protein histidine in the cytosol. Protein-N(pai)-phosphohistidine:sugar N(pai)-phosphotransferase (EC 2.7.1.69), encoded by erh:ERH_0134 or laca:LAC1533_1953 or sag:SAG1805 or olo:ADJ70_10450.
- N-Acetyl-beta-D-galactosamine + Protein N-pros-phosphohistidine <-> N-Acetyl-D-galactosamine 6-phosphate + Protein histidine in the cytosol. Protein-N(pai)-phosphohistidine:N-Acetyl-D-galactosamine N(pai)-phosphotransferase (EC 2.7.1.69), encoded by sag:SAG1902 or sag:SAG1900 or sag:SAG1898 or sag:SAG1899.
- D-Chondrosamine + Protein N-pros-phosphohistidine <-> D-Galactosamine 6-phosphate + Protein histidine in the cytosol. Protein-N(Pai)-Phosphohistidine:D-Galactosamine N(Pai)-Phosphotransferase (EC 2.7.1.69), encoded by sag:SAG1902.
- D-Galactose 1-phosphate + UDP-glucose <-> UDP-galactose + Glucose-1-phosphate in the cytosol. UDPglucose:alpha-D-galactose-1-phosphate uridylyltransferase (EC 2.7.7.12), encoded by tme:Tmel_0076 or vao:FA707_01720.
- UDP-glucose <-> UDP-galactose in the cytosol. 4-epimerase (EC 5.1.3.2), encoded by erf:FIU90_05980 or sag:SAG1923.
- 6-Phospho-D-galactose <-> D-Tagatose 6-phosphate in the cytosol. D-Galactose 6-phosphate ketol-isomerase (EC 5.3.1.26), encoded by sag:SAG1931 or sag:SAG1930.
- D-Tagatose 6-phosphate + CTP <-> CDP + D-Tagatose 1,6-biphosphate + H+ in the cytosol. CTP:D-Tagatose 6-phosphate 1-phosphotransferase (EC 2.7.1.11), encoded by sag:SAG0940.
- ITP + D-Tagatose 6-phosphate <-> IDP + H+ + D-Tagatose 1,6-biphosphate in the cytosol. ITP:D-Tagatose 6-phosphate 1-phosphotransferase (EC 2.7.1.11), encoded by sag:SAG0940.
- UTP + D-Tagatose 6-phosphate <-> UDP + H+ + D-Tagatose 1,6-biphosphate in the cytosol. UTP:D-Tagatose 6-phosphate 1-phosphotransferase (EC 2.7.1.11), encoded by sag:SAG0940.
- ATP + D-Tagatose 6-phosphate <-> ADP + H+ + D-Tagatose 1,6-biphosphate in the cytosol. ATP:D-tagatose-6-phosphate 1-phosphotransferase (EC 2.7.1.11, 2.7.1.144, 2.7.1.56), encoded by sag:SAG0940 or sag:SAG1929.
- D-Tagatose 1,6-biphosphate <-> Glycerone-phosphate + Glyceraldehyde3-phosphate in the cytosol. D-Tagatose 1,6-Bisphosphate D-Glyceraldehyde-3-Phosphate-Lyase (Glycerone-Phosphate-Forming) (EC 4.1.2.40), encoded by sus:Acid_1436 or sag:SAG1928.

Genes: pds:CAY62_04650, sscu:CEP64_06365, scv:A4G25_04600, scv:A4G25_04595, eft:M395_00605, sag:SAG0940, sag:SAG1929, erh:ERH_0134, laca:LAC1533_1953, sag:SAG1805, olo:ADJ70_10450, tme:Tmel_0076, vao:FA707_01720, sag:SAG1902, sag:SAG1900, sag:SAG1898, sag:SAG1899, cbe:Cbei_0735, sag:SAG1691, erf:FIU90_05980, sag:SAG1923, sag:SAG1931, sag:SAG1930, sus:Acid_1436, sag:SAG1928